Gordonibacter_pamelaeae_7_10_1_bT_DSM_19378 (opencobra/cobratoolbox): Purine catabolism
Organism: Gordonibacter pamelaeae
11 reactions and 5 genes.

1. 5aizc decarboxylase
   5-amino-1-(5-phospho-D-ribosyl)imidazole-4-carboxylate + H+ -> 5-amino-1-(5-phospho-D-ribosyl)imidazole + CO2  (cytosol)
   Genes: 657308.3.peg.805

2. R06605 (unclear reaction, KEGG)
   5-Hydroxy-2-oxo-4-ureido-2,5-dihydro-1H-imidazole-5-carboxylate + H+ -> (R)-Allantoin + CO2  (cytosol)

3. 2-oxo-4-hydroxy-4-carboxy-5-ureidoimidazoline decarboxylase
   5-Hydroxy-2-oxo-4-ureido-2,5-dihydro-1H-imidazole-5-carboxylate + H+ -> Allantoin + CO2  (cytosol)

4. RE3352C
   5-Hydroxyisourate + H2O <-> Allantoin + CO2  (cytosol)

5. 5-Nucleotidase (IMP), EC 3.1.3.5, 3.1.3.99
   H2O + IMP -> Inosine + phosphate  (cytosol)
   Genes: 657308.3.peg.2242

6. Purine-Nucleoside Phosphorylase (Inosine), EC 2.4.2.1, 2.4.2.15
   Inosine + phosphate <-> Hypoxanthine + alpha-D-Ribose 1-phosphate  (cytosol)
   Genes: 657308.3.peg.2280

7. Purine-Nucleoside Phosphorylase (Deoxyinosine), EC 2.4.2.1, 2.4.2.4
   Deoxyinosine + phosphate <-> 2-Deoxy-D-ribose 1-phosphate + Hypoxanthine  (cytosol)
   Genes: 657308.3.peg.2280

8. Purine-Nucleoside Phosphorylase (Deoxyadenosine), EC 2.4.2.1
   2-deoxyadenosine + phosphate <-> 2-Deoxy-D-ribose 1-phosphate + Adenine  (cytosol)
   Genes: 657308.3.peg.2280

9. Purine-Nucleoside Phosphorylase (Deoxyguanosine), EC 2.4.2.1, 2.4.2.4
   Deoxyguanosine + phosphate <-> 2-Deoxy-D-ribose 1-phosphate + Guanine  (cytosol)
   Genes: 657308.3.peg.2280

10. Purine-Nucleoside Phosphorylase (Guanosine), EC 2.4.2.1, 2.4.2.15
   Guanosine + phosphate <-> Guanine + alpha-D-Ribose 1-phosphate  (cytosol)
   Genes: 657308.3.peg.2280

11. Xanthine phosphoribosyltransferase, reversible
   Diphosphate + Xanthosine 5-phosphate <-> 5-Phospho-alpha-D-ribose 1-diphosphate + Xanthine  (cytosol)
   Genes: 657308.3.peg.1105 or 657308.3.peg.2191

Genes: 657308.3.peg.805, 657308.3.peg.2242, 657308.3.peg.2280, 657308.3.peg.1105, 657308.3.peg.2191